One subsystem of AGORA2 Bacteroides vulgatus ERR2230079, a genome-scale metabolic model of Bacteroides vulgatus ERR2230079, version 2.01: 104 reactions and 12 genes.

- 1-acyl-sn-glycerol 3-phosphate(2-) + Dodecanoyl-ACP (n-C12:0ACP) => acyl carrier protein + 1,2-didodecanoyl-sn-glycerol 3-phosphate in the cytosol. 1-tetradecanoyl-sn-glycerol 3-phosphate O-acyltransferase (n-C12:0) (EC 2.3.1.51), encoded by ERR2230079.contigs.RAST.CDS.2433.
- 2-methylbutanoyl-CoA(4-) + acyl carrier protein <=> 2-methylbutanoyl-ACP,2-methylbutyryl-ACP + CoA in the cytosol. 2-methylbutanoyl-CoA[acyl-carrier-protein] transferase (EC 2.3.1.180), encoded by ERR2230079.contigs.RAST.CDS.4220.
- 14-methyl-hexa-decanoyl-ACP + CoA <=> acyl carrier protein + fa12coa,Anteiso-C17:0 CoA Anteisoheptadecanoyl-CoA in the cytosol. 14-methyl-hexa-decanoyl-ACP[acyl-carrier-protein] transferase (EC 2.3.1.180), encoded by ERR2230079.contigs.RAST.CDS.4220.
- 12-methyl-tetra-decanoyl-ACP + CoA <=> acyl carrier protein + fa4coa,Anteiso-C15:0 CoA Anteisopentadecanoyl-CoA in the cytosol. 12-methyl-tetra-decanoyl-ACP[acyl-carrier-protein] transferase (EC 2.3.1.180), encoded by ERR2230079.contigs.RAST.CDS.4220.
- acyl carrier protein + isobutyryl-CoA(4-) <=> 2-methylpropionyl-ACP,isobutyryl-ACP + CoA in the cytosol. 2-methylpropionyl-CoA[acyl-carrier-protein] transferase (EC 2.3.1.180), encoded by ERR2230079.contigs.RAST.CDS.4220.
- 14-methyl-pentadecanoyl-ACP + CoA <=> acyl carrier protein + fa6coa,Iso-C16:0 CoA Isohexadecanoyl-CoA in the cytosol. 14-methyl-pentadecanoyl-ACP[acyl-carrier-protein] transferase (EC 2.3.1.180), encoded by ERR2230079.contigs.RAST.CDS.4220.
- 15-methyl-hexa-decanoyl-ACP + CoA <=> acyl carrier protein + fa11coa, Iso-C17:0 CoA Isoheptadecanoyl-CoA in the cytosol. 15-methyl-hexa-decanoyl-ACP[acyl-carrier-protein] transferase (EC 2.3.1.180), encoded by ERR2230079.contigs.RAST.CDS.4220.
- 13-methyl-tetra-decanoyl-ACP + CoA <=> acyl carrier protein + fa3coa,Iso-C15:0 CoA Isopentadecanoyl-CoA in the cytosol. 13-methyl-tetra-decanoyl-ACP[acyl-carrier-protein] transferase (EC 2.3.1.180), encoded by ERR2230079.contigs.RAST.CDS.4220.
- 12-methyl-tridecanoyl-ACP + CoA <=> acyl carrier protein + fa1coa,Iso-C14:0 CoA Isotetradecanoyl-CoA in the cytosol. 12-methyl-tridecanoyl-ACP[acyl-carrier-protein] transferase (EC 2.3.1.180), encoded by ERR2230079.contigs.RAST.CDS.4220.
- acyl carrier protein + Isovaleryl-CoA <=> 3-methylbutanoyl-ACP,isovaleryl-ACP + CoA in the cytosol. 3-methylbutanoyl-CoA[acyl-carrier-protein] transferase (EC 2.3.1.180), encoded by ERR2230079.contigs.RAST.CDS.4220.
- CoA + Palmitoyl-ACP (n-C16:0ACP) <=> acyl carrier protein + Palmitoyl-CoA (n-C16:0CoA) in the cytosol. hexadecanoyl-ACP[acyl-carrier-protein] transferase (EC 2.3.1.180), encoded by ERR2230079.contigs.RAST.CDS.4220.
- CoA + Octadecanoyl-ACP (n-C18:0ACP) <=> acyl carrier protein + Stearoyl-CoA (n-C18:0CoA) in the cytosol. stearyl-ACP[acyl-carrier-protein] transferase (EC 2.3.1.180), encoded by ERR2230079.contigs.RAST.CDS.4220.
- CoA + Myristoyl-ACP (n-C14:0ACP) <=> acyl carrier protein + Tetradecanoyl-CoA (n-C14:0CoA) in the cytosol. tetradecanoyl-ACP[acyl-carrier-protein] transferase (EC 2.3.1.180), encoded by ERR2230079.contigs.RAST.CDS.4220.
- 1-tetradecanoyl-sn-glycerol 3-phosphate + Tetradecanoyl-CoA (n-C14:0CoA) => CoA + 1,2-ditetradecanoyl-sn-glycerol 3-phosphate in the cytosol. myristoyl-1-acylglycerol-3-phosphate O-acyltransferase (EC 2.3.1.51), encoded by ERR2230079.contigs.RAST.CDS.2433.
- CTP + H+ + 1,2-ditetradecanoyl-sn-glycerol 3-phosphate => CDP-1,2-ditetradecanoylglycerol + Diphosphate in the cytosol. CDP-diacylglycerol synthetase (n-C14:0) (EC 2.7.7.41), encoded by ERR2230079.contigs.RAST.CDS.648.
- CDP-1,2-ditetradecanoylglycerol + L-serine => CMP + H+ + phosphatidylserine (ditetradecanoyl, n-C14:0) in the cytosol. Phosphatidylserine syntase (n-C14:0) (EC 2.7.8.8), encoded by ERR2230079.contigs.RAST.CDS.3123.
- H+ + phosphatidylserine (ditetradecanoyl, n-C14:0) => CO2 + phosphatidylethanolamine (ditetradecanoyl, n-C14:0) in the cytosol. Phosphatidylserine decarboxylase (n-C14:0) (EC 4.1.1.65), encoded by ERR2230079.contigs.RAST.CDS.3124.
- 1-octadecanoyl-sn-glycerol 3-phosphate + Stearoyl-CoA (n-C18:0CoA) => CoA + 1,2-dioctadecanoyl-sn-glycerol 3-phosphate in the cytosol. stearoyl-1-acylglycerol-3-phosphate O-acyltransferase (EC 2.3.1.51), encoded by ERR2230079.contigs.RAST.CDS.2433.
- CTP + H+ + 1,2-dioctadecanoyl-sn-glycerol 3-phosphate => CDP-1,2-dioctadecanoylglycerol + Diphosphate in the cytosol. CDP-diacylglycerol synthetase (n-C18:0) (EC 2.7.7.41), encoded by ERR2230079.contigs.RAST.CDS.648.
- CDP-1,2-dioctadecanoylglycerol + Glycerol 3-phosphate => CMP + H+ + Phosphatidylglycerophosphate (dioctadecanoyl, n-C18:0) in the cytosol. Phosphatidylglycerol synthase (n-C18:0) (EC 2.7.8.5), no gene assigned.
- H2O + Phosphatidylglycerophosphate (dioctadecanoyl, n-C18:0) => Phosphatidylglycerol (dioctadecanoyl, n-C18:0) + phosphate in the cytosol. phosphatidylglycerol phosphate phosphatase (n-C18:0) (EC 3.1.3.27), no gene assigned.
- 2 Phosphatidylglycerol (dioctadecanoyl, n-C18:0) <=> cardiolipin (tetraoctadecanoyl, n-C18:0) + Glycerol in the cytosol. stearoyl-cardiolipin synthase (EC 2.7.8.-), encoded by ERR2230079.contigs.RAST.CDS.2155 or ERR2230079.contigs.RAST.CDS.3570.
- 2 Phosphatidylglycerol (ditetradecanoyl, n-C14:0) <=> cardiolipin (tetratetradecanoyl, n-C14:0) + Glycerol in the cytosol. myristoyl-cardiolipin synthase (EC 2.7.8.-), encoded by ERR2230079.contigs.RAST.CDS.3570 or ERR2230079.contigs.RAST.CDS.2155.
- 2 Phosphatidylglycerol (dihexadecanoyl, n-C16:0) <=> cardiolipin (tetrahexadecanoyl, n-C16:0) + Glycerol in the cytosol. palmitoyl-cardiolipin synthase (EC 2.7.8.-), encoded by ERR2230079.contigs.RAST.CDS.2155 or ERR2230079.contigs.RAST.CDS.3570.
- 2 Phosphatidylglycerol (12-methyl-tetradecanoyl, anteiso-C15) <=> cardiolipin (12-methyl-tetradecanoyl, anteiso-C15) + Glycerol in the cytosol. anteisopentadecanoyl-cardiolipin synthase (EC 2.7.8.-), encoded by ERR2230079.contigs.RAST.CDS.2155 or ERR2230079.contigs.RAST.CDS.3570.
- 2 Phosphatidylglycerol (14-methyl-hexadecanoyl, anteiso-C17) <=> cardiolipin (14-methyl-hexadecanoyl, anteiso-C17) + Glycerol in the cytosol. anteisoheptadecanoyl-cardiolipin synthase (EC 2.7.8.-), encoded by ERR2230079.contigs.RAST.CDS.2155 or ERR2230079.contigs.RAST.CDS.3570.
- 2 Phosphatidylglycerol (12-methyltridecanoyl, iso-C14) <=> cardiolipin (12-methyl-tridecanoyl, iso-C14) + Glycerol in the cytosol. isotetradecanoyl-cardiolipin synthase (EC 2.7.8.-), encoded by ERR2230079.contigs.RAST.CDS.3570 or ERR2230079.contigs.RAST.CDS.2155.
- 2 Phosphatidylglycerol (13-methyltetradecanoyl, iso-C15) <=> cardiolipin (13-methyl-tetradecanoyl, iso-C15) + Glycerol in the cytosol. isopentadecanoyl-cardiolipin synthase (EC 2.7.8.-), encoded by ERR2230079.contigs.RAST.CDS.3570 or ERR2230079.contigs.RAST.CDS.2155.
- 2 Phosphatidylglycerol (14-methylpentadecanoyl, iso-C16) <=> cardiolipin (14-methyl-pentadecanoyl, iso-C16) + Glycerol in the cytosol. isohexadecanoyl-cardiolipin synthase (EC 2.7.8.-), encoded by ERR2230079.contigs.RAST.CDS.2155 or ERR2230079.contigs.RAST.CDS.3570.
- 2 Phosphatidylglycerol (15-methyl-hexadecanoyl, iso-C17) <=> cardiolipin (15-methyl-hexadecanoyl, iso-C17) + Glycerol in the cytosol. isoheptadecanoyl-cardiolipin synthase (EC 2.7.8.-), encoded by ERR2230079.contigs.RAST.CDS.2155 or ERR2230079.contigs.RAST.CDS.3570.
- CDP-1,2-dioctadecanoylglycerol + L-serine => CMP + H+ + phosphatidylserine (dioctadecanoyl, n-C18:0) in the cytosol. Phosphatidylserine syntase (n-C18:0) (EC 2.7.8.8), encoded by ERR2230079.contigs.RAST.CDS.3123.
- H+ + phosphatidylserine (dioctadecanoyl, n-C18:0) => CO2 + phosphatidylethanolamine (dioctadecanoyl, n-C18:0) in the cytosol. Phosphatidylserine decarboxylase (n-C18:0) (EC 4.1.1.65), encoded by ERR2230079.contigs.RAST.CDS.3124.
- 1-hexadecanoyl-sn-glycerol 3-phosphate + Palmitoyl-CoA (n-C16:0CoA) => CoA + 1,2-dihexadecanoyl-sn-glycerol 3-phosphate in the cytosol. palmitoyl-1-acylglycerol-3-phosphate O-acyltransferase (EC 2.3.1.51), encoded by ERR2230079.contigs.RAST.CDS.2433.
- CTP + H+ + 1,2-dihexadecanoyl-sn-glycerol 3-phosphate => CDP-1,2-dihexadecanoylglycerol + Diphosphate in the cytosol. CDP-diacylglycerol synthetase (n-C16:0) (EC 2.7.7.41), encoded by ERR2230079.contigs.RAST.CDS.648.
- CDP-1,2-dihexadecanoylglycerol + L-serine => CMP + H+ + phosphatidylserine (dihexadecanoyl, n-C16:0) in the cytosol. Phosphatidylserine syntase (n-C16:0) (EC 2.7.8.8), encoded by ERR2230079.contigs.RAST.CDS.3123.
- H+ + phosphatidylserine (dihexadecanoyl, n-C16:0) => CO2 + phosphatidylethanolamine (dihexadecanoyl, n-C16:0) in the cytosol. Phosphatidylserine decarboxylase (n-C16:0) (EC 4.1.1.65), encoded by ERR2230079.contigs.RAST.CDS.3124.
- 1-isotetradecanoyl-sn-glycerol 3-phosphate (12-methyl-tridecanoyl, iso-C14) + fa1coa,Iso-C14:0 CoA Isotetradecanoyl-CoA => CoA + H+ + 1,2-diisotetradecanoyl-sn-glycerol 3-phosphate (12-methyl-tridecanoyl, iso-C14) in the cytosol. isotetradecanoyl-1-acylglycerol-3-phosphate O-acyltransferase (EC 2.3.1.51), encoded by ERR2230079.contigs.RAST.CDS.2433.
- CTP + H+ + 1,2-diisotetradecanoyl-sn-glycerol 3-phosphate (12-methyl-tridecanoyl, iso-C14) => CDP-1,2-diisotetradecanoylglycerol (12-methyl-tridecanoyl, iso-C14) + Diphosphate in the cytosol. isotetradecanoyl-phosphatidate cytidylyltransferase (EC 2.7.7.41), encoded by ERR2230079.contigs.RAST.CDS.648.
- CDP-1,2-diisotetradecanoylglycerol (12-methyl-tridecanoyl, iso-C14) + L-serine => CMP + H+ + Phosphatidylserine (12-methyl-tridecanoyl, iso-C14) in the cytosol. isotetradecanoyl-CDPdiacylglycerol-serine O-phosphatidyltransferase (EC 2.7.8.8), encoded by ERR2230079.contigs.RAST.CDS.3123.
- H+ + Phosphatidylserine (12-methyl-tridecanoyl, iso-C14) => CO2 + Phosphatidylethanolamine (12-methyl-tridecanoyl, iso-C14) in the cytosol. isotetradecanoyl-phosphatidylserine decarboxylase (EC 4.1.1.65), encoded by ERR2230079.contigs.RAST.CDS.3124.
- 1-isopentadecanoyl-sn-glycerol 3-phosphate (13-methyl-tetradecanoyl, iso-C15) + fa3coa,Iso-C15:0 CoA Isopentadecanoyl-CoA => CoA + H+ + 1,2-diisopentadecanoyl-sn-glycerol 3-phosphate (13-methyl-tetradecanoyl, iso-C15) in the cytosol. isopentadecanoyl-1-acylglycerol-3-phosphate O-acyltransferase (EC 2.3.1.51), encoded by ERR2230079.contigs.RAST.CDS.2433.
- CTP + H+ + 1,2-diisopentadecanoyl-sn-glycerol 3-phosphate (13-methyl-tetradecanoyl, iso-C15) => CDP-1,2-diisopentadecanoylglycerol (13-methyl-tetradecanoyl, iso-C15) + Diphosphate in the cytosol. isopentadecanoyl-phosphatidate cytidylyltransferase (EC 2.7.7.41), encoded by ERR2230079.contigs.RAST.CDS.648.
- CDP-1,2-diisopentadecanoylglycerol (13-methyl-tetradecanoyl, iso-C15) + L-serine => CMP + H+ + Phosphatidylserine (13-methyl-tetradecanoyl, iso-C15) in the cytosol. isopentadecanoyl-CDPdiacylglycerol-serine O-phosphatidyltransferase (EC 2.7.8.8), encoded by ERR2230079.contigs.RAST.CDS.3123.
- H+ + Phosphatidylserine (13-methyl-tetradecanoyl, iso-C15) => CO2 + Phosphatidylethanolamine (13-methyl-tetradecanoyl, iso-C15) in the cytosol. isopentadecanoyl-phosphatidylserine decarboxylase (EC 4.1.1.65), encoded by ERR2230079.contigs.RAST.CDS.3124.
- 1-isoheptadecanoyl-sn-glycerol 3-phosphate (15-methyl-hexadecanoyl, iso-C17) + fa11coa, Iso-C17:0 CoA Isoheptadecanoyl-CoA => CoA + 1,2-diisoheptadecanoyl-sn-glycerol 3-phosphate (15-methyl-hexadecanoyl, iso-C17) in the cytosol. isoheptadecanoyl-1-acylglycerol-3-phosphate O-acyltransferase (EC 2.3.1.51), encoded by ERR2230079.contigs.RAST.CDS.2433.
- CTP + H+ + 1,2-diisoheptadecanoyl-sn-glycerol 3-phosphate (15-methyl-hexadecanoyl, iso-C17) => CDP-1,2-diisoheptadecanoylglycerol (15-methyl-hexadecanoyl, iso-C17) + Diphosphate in the cytosol. isoheptadecanoyl-phosphatidate cytidylyltransferase (EC 2.7.7.41), encoded by ERR2230079.contigs.RAST.CDS.648.
- CDP-1,2-diisoheptadecanoylglycerol (15-methyl-hexadecanoyl, iso-C17) + Glycerol 3-phosphate => CMP + H+ + Phosphatidylglycerophosphate (15-methyl-hexadecanoyl, iso-C17) in the cytosol. isoheptadecanoyl-CDPdiacylglycerolsn-glycerol-3-phosphate 3-phosphatidyltransferase (EC 2.7.8.5), no gene assigned.
- H2O + Phosphatidylglycerophosphate (15-methyl-hexadecanoyl, iso-C17) => Phosphatidylglycerol (15-methyl-hexadecanoyl, iso-C17) + phosphate in the cytosol. isoheptadecanoyl-Phosphatidylglycerophosphate phosphohydrolase (EC 3.1.3.27), no gene assigned.
- CDP-1,2-diisoheptadecanoylglycerol (15-methyl-hexadecanoyl, iso-C17) + L-serine => CMP + H+ + Phosphatidylserine (15-methyl-hexadecanoyl, iso-C17) in the cytosol. isoheptadecanoyl-CDPdiacylglycerol-serine O-phosphatidyltransferase (EC 2.7.8.8), encoded by ERR2230079.contigs.RAST.CDS.3123.
- H+ + Phosphatidylserine (15-methyl-hexadecanoyl, iso-C17) => CO2 + Phosphatidylethanolamine (15-methyl-hexadecanoyl, iso-C17) in the cytosol. isoheptadecanoyl-phosphatidylserine decarboxylase (EC 4.1.1.65), encoded by ERR2230079.contigs.RAST.CDS.3124.
- Glycerol 3-phosphate + fa11coa, Iso-C17:0 CoA Isoheptadecanoyl-CoA => 1-isoheptadecanoyl-sn-glycerol 3-phosphate (15-methyl-hexadecanoyl, iso-C17) + CoA in the cytosol. isoheptadecanoyl-glycerol-3-phosphate O-acyltransferase (EC 2.3.1.15), no gene assigned.
- 1-isohexadecanoyl-sn-glycerol 3-phosphate (14-methyl-pentadecanoyl, iso-C16) + fa6coa,Iso-C16:0 CoA Isohexadecanoyl-CoA => CoA + H+ + 1,2-diisohexadecanoyl-sn-glycerol 3-phosphate (14-methyl-pentadecanoyl, iso-C16) in the cytosol. isohexadecanoyl-1-acylglycerol-3-phosphate O-acyltransferase (EC 2.3.1.51), encoded by ERR2230079.contigs.RAST.CDS.2433.
- CTP + H+ + 1,2-diisohexadecanoyl-sn-glycerol 3-phosphate (14-methyl-pentadecanoyl, iso-C16) => CDP-1,2-diisohexadecanoylglycerol (14-methyl-pentadecanoyl, iso-C16) + Diphosphate in the cytosol. isohexadecanoyl-phosphatidate cytidylyltransferase (EC 2.7.7.41), encoded by ERR2230079.contigs.RAST.CDS.648.
- CDP-1,2-diisohexadecanoylglycerol (14-methyl-pentadecanoyl, iso-C16) + L-serine => CMP + H+ + Phosphatidylserine (14-methyl-pentadecanoyl, iso-C16) in the cytosol. isohexadecanoyl-CDPdiacylglycerol-serine O-phosphatidyltransferase (EC 2.7.8.8), encoded by ERR2230079.contigs.RAST.CDS.3123.
- H+ + Phosphatidylserine (14-methyl-pentadecanoyl, iso-C16) => CO2 + Phosphatidylethanolamine (14-methyl-pentadecanoyl, iso-C16) in the cytosol. isohexadecanoyl-phosphatidylserine decarboxylase (EC 4.1.1.65), encoded by ERR2230079.contigs.RAST.CDS.3124.
- 1-anteisopentadecanoyl-sn-glycerol 3-phosphate (12-methyl-tetradecanoyl, anteiso-C15) + fa4coa,Anteiso-C15:0 CoA Anteisopentadecanoyl-CoA => CoA + H+ + 1,2-dianteisopentadecanoyl-sn-glycerol 3-phosphate (12-methyl-tetradecanoyl, anteiso-C15) in the cytosol. anteisopentadecanoyl-1-acylglycerol-3-phosphate O-acyltransferase (EC 2.3.1.51), encoded by ERR2230079.contigs.RAST.CDS.2433.
- CTP + H+ + 1,2-dianteisopentadecanoyl-sn-glycerol 3-phosphate (12-methyl-tetradecanoyl, anteiso-C15) => CDP-1,2-dianteisopentadecanoylglycerol (12-methyl-tetradecanoyl, anteiso-C15) + Diphosphate in the cytosol. anteisopentadecanoyl-phosphatidate cytidylyltransferase (EC 2.7.7.41), encoded by ERR2230079.contigs.RAST.CDS.648.
- CDP-1,2-dianteisopentadecanoylglycerol (12-methyl-tetradecanoyl, anteiso-C15) + L-serine => CMP + H+ + Phosphatidylserine (12-methyl-tetradecanoyl, anteiso-C15) in the cytosol. anteisopentadecanoyl-CDPdiacylglycerol-serine O-phosphatidyltransferase (EC 2.7.8.8), encoded by ERR2230079.contigs.RAST.CDS.3123.
- H+ + Phosphatidylserine (12-methyl-tetradecanoyl, anteiso-C15) => CO2 + Phosphatidylethanolamine (12-methyl-tetradecanoyl, anteiso-C15) in the cytosol. anteisopentadecanoyl-phosphatidylserine decarboxylase (EC 4.1.1.65), encoded by ERR2230079.contigs.RAST.CDS.3124.
- 1-anteisoheptadecanoyl-sn-glycerol 3-phosphate (14-methyl-hexadecanoyl, anteiso-C17) + fa12coa,Anteiso-C17:0 CoA Anteisoheptadecanoyl-CoA => CoA + 1,2-dianteisoheptadecanoyl-sn-glycerol 3-phosphate (14-methyl-hexadecanoyl, anteiso-C17) in the cytosol. anteisoheptadecanoyl-1-acylglycerol-3-phosphate O-acyltransferase (EC 2.3.1.51), encoded by ERR2230079.contigs.RAST.CDS.2433.
- CTP + H+ + 1,2-dianteisoheptadecanoyl-sn-glycerol 3-phosphate (14-methyl-hexadecanoyl, anteiso-C17) => CDP-1,2-dianteisoheptadecanoylglycerol (14-methyl-hexadecanoyl, anteiso-C17) + Diphosphate in the cytosol. anteisoheptadecanoyl-phosphatidate cytidylyltransferase (EC 2.7.7.41), encoded by ERR2230079.contigs.RAST.CDS.648.
- CDP-1,2-dianteisoheptadecanoylglycerol (14-methyl-hexadecanoyl, anteiso-C17) + Glycerol 3-phosphate => CMP + H+ + Phosphatidylglycerophosphate (14-methyl-hexadecanoyl, anteiso-C17) in the cytosol. anteisoheptadecanoyl-CDPdiacylglycerolsn-glycerol-3-phosphate 3-phosphatidyltransferase (EC 2.7.8.5), no gene assigned.
- H2O + Phosphatidylglycerophosphate (14-methyl-hexadecanoyl, anteiso-C17) => Phosphatidylglycerol (14-methyl-hexadecanoyl, anteiso-C17) + phosphate in the cytosol. anteisoheptadecanoyl-Phosphatidylglycerophosphate phosphohydrolase (EC 3.1.3.27), no gene assigned.
- CDP-1,2-dianteisoheptadecanoylglycerol (14-methyl-hexadecanoyl, anteiso-C17) + L-serine => CMP + H+ + Phosphatidylserine (14-methyl-hexadecanoyl, anteiso-C17) in the cytosol. anteisoheptadecanoyl-CDPdiacylglycerol-serine O-phosphatidyltransferase (EC 2.7.8.8), encoded by ERR2230079.contigs.RAST.CDS.3123.
- H+ + Phosphatidylserine (14-methyl-hexadecanoyl, anteiso-C17) => CO2 + Phosphatidylethanolamine (14-methyl-hexadecanoyl, anteiso-C17) in the cytosol. anteisoheptadecanoyl-phosphatidylserine decarboxylase (EC 4.1.1.65), encoded by ERR2230079.contigs.RAST.CDS.3124.
- fa12coa,Anteiso-C17:0 CoA Anteisoheptadecanoyl-CoA + Glycerol 3-phosphate => 1-anteisoheptadecanoyl-sn-glycerol 3-phosphate (14-methyl-hexadecanoyl, anteiso-C17) + CoA in the cytosol. anteisoheptadecanoyl-glycerol-3-phosphate O-acyltransferase (EC 2.3.1.15), no gene assigned.
- CTP + H+ + 1,2-didodecanoyl-sn-glycerol 3-phosphate => CDP-1,2-didodecanoylglycerol + Diphosphate in the cytosol. CDP-diacylglycerol synthetase (n-C12:0) (EC 2.7.7.41), encoded by ERR2230079.contigs.RAST.CDS.648.
- CDP-1,2-didodecanoylglycerol + L-serine => CMP + H+ + phosphatidylserine (didodecanoyl, n-C12:0) in the cytosol. Phosphatidylserine syntase (n-C12:0) (EC 2.7.8.8), encoded by ERR2230079.contigs.RAST.CDS.3123.
- H+ + phosphatidylserine (didodecanoyl, n-C12:0) => CO2 + phosphatidylethanolamine (didodecanoyl, n-C12:0) in the cytosol. Phosphatidylserine decarboxylase (n-C12:0) (EC 4.1.1.65), encoded by ERR2230079.contigs.RAST.CDS.3124.
- 1-tetradecanoyl-sn-glycerol 3-phosphate + Myristoyl-ACP (n-C14:0ACP) => acyl carrier protein + 1,2-ditetradecanoyl-sn-glycerol 3-phosphate in the cytosol. 1-tetradecanoyl-sn-glycerol 3-phosphate O-acyltransferase (n-C14:0) (EC 2.3.1.51), encoded by ERR2230079.contigs.RAST.CDS.2433.
- 1-tetradec-7-enoyl-sn-glycerol 3-phosphate + cis-tetradec-7-enoyl-[acyl-carrier protein] (n-C14:1) => acyl carrier protein + 1,2-ditetradec-7-enoyl-sn-glycerol 3-phosphate in the cytosol. 1-tetradec-7-enoyl-sn-glycerol 3-phosphate O-acyltransferase (n-C14:1) (EC 2.3.1.51), encoded by ERR2230079.contigs.RAST.CDS.2433.
- CTP + H+ + 1,2-ditetradec-7-enoyl-sn-glycerol 3-phosphate => CDP-1,2-ditetradec-7-enoylglycerol + Diphosphate in the cytosol. CDP-diacylglycerol synthetase (n-C14:1) (EC 2.7.7.41), encoded by ERR2230079.contigs.RAST.CDS.648.
- CDP-1,2-ditetradec-7-enoylglycerol + L-serine => CMP + H+ + phosphatidylserine (ditetradec-7-enoyl, n-C14:1) in the cytosol. Phosphatidylserine syntase (n-C14:1) (EC 2.7.8.8), encoded by ERR2230079.contigs.RAST.CDS.3123.
- H+ + phosphatidylserine (ditetradec-7-enoyl, n-C14:1) => CO2 + phosphatidylethanolamine (ditetradec-7-enoyl, n-C14:1) in the cytosol. Phosphatidylserine decarboxylase (n-C14:1) (EC 4.1.1.65), encoded by ERR2230079.contigs.RAST.CDS.3124.
- 1-hexadecanoyl-sn-glycerol 3-phosphate + Palmitoyl-ACP (n-C16:0ACP) => acyl carrier protein + 1,2-dihexadecanoyl-sn-glycerol 3-phosphate in the cytosol. 1-hexadecanoyl-sn-glycerol 3-phosphate O-acyltransferase (n-C16:0) (EC 2.3.1.51), encoded by ERR2230079.contigs.RAST.CDS.2433.
- 1-hexadec-9-enoyl-sn-glycerol 3-phosphate + cis-hexadec-9-enoyl-[acyl-carrier protein] (n-C16:1) => acyl carrier protein + 1,2-dihexadec-9-enoyl-sn-glycerol 3-phosphate in the cytosol. 1-hexadec-7-enoyl-sn-glycerol 3-phosphate O-acyltransferase (n-C16:1) (EC 2.3.1.51), encoded by ERR2230079.contigs.RAST.CDS.2433.
- CTP + H+ + 1,2-dihexadec-9-enoyl-sn-glycerol 3-phosphate => CDP-1,2-dihexadec-9-enoylglycerol + Diphosphate in the cytosol. CDP-diacylglycerol synthetase (n-C16:1) (EC 2.7.7.41), encoded by ERR2230079.contigs.RAST.CDS.648.
- CDP-1,2-dihexadec-9-enoylglycerol + L-serine => CMP + H+ + phosphatidylserine (dihexadec-9-enoyl, n-C16:1) in the cytosol. Phosphatidylserine syntase (n-C16:1) (EC 2.7.8.8), encoded by ERR2230079.contigs.RAST.CDS.3123.
- H+ + phosphatidylserine (dihexadec-9-enoyl, n-C16:1) => CO2 + phosphatidylethanolamine (dihexadec-9enoyl, n-C16:1) in the cytosol. Phosphatidylserine decarboxylase (n-C16:1) (EC 4.1.1.65), encoded by ERR2230079.contigs.RAST.CDS.3124.
- 1-octadec-11-enoyl-sn-glycerol 3-phosphate + cis-octadec-11-enoyl-[acyl-carrier protein] (n-C18:1) => acyl carrier protein + 1,2-dioctadec-11-enoyl-sn-glycerol 3-phosphate in the cytosol. 1-octadec-7-enoyl-sn-glycerol 3-phosphate O-acyltransferase (n-C18:1) (EC 2.3.1.51), encoded by ERR2230079.contigs.RAST.CDS.2433.
- CTP + H+ + 1,2-dioctadec-11-enoyl-sn-glycerol 3-phosphate => CDP-1,2-dioctadec-11-enoylglycerol + Diphosphate in the cytosol. CDP-diacylglycerol synthetase (n-C18:1) (EC 2.7.7.41), encoded by ERR2230079.contigs.RAST.CDS.648.
- CDP-1,2-dioctadec-11-enoylglycerol + L-serine => CMP + H+ + phosphatidylserine (dioctadec-11-enoyl, n-C18:1) in the cytosol. Phosphatidylserine syntase (n-C18:1) (EC 2.7.8.8), encoded by ERR2230079.contigs.RAST.CDS.3123.
- H+ + phosphatidylserine (dioctadec-11-enoyl, n-C18:1) => CO2 + phosphatidylethanolamine (dioctadec-11-enoyl, n-C18:1) in the cytosol. Phosphatidylserine decarboxylase (n-C18:1) (EC 4.1.1.65), encoded by ERR2230079.contigs.RAST.CDS.3124.
- 1,2-Diacyl-sn-glycerol (didodecanoyl, n-C12:0) + ATP => ADP + H+ + 1,2-didodecanoyl-sn-glycerol 3-phosphate in the cytosol. diacylglycerol kinase (n-C12:0) (EC 2.7.1.107), encoded by ERR2230079.contigs.RAST.CDS.2056.
- 1,2-Diacyl-sn-glycerol (ditetradecanoyl, n-C14:0) + ATP => ADP + H+ + 1,2-ditetradecanoyl-sn-glycerol 3-phosphate in the cytosol. diacylglycerol kinase (n-C14:0) (EC 2.7.1.107), encoded by ERR2230079.contigs.RAST.CDS.2056.
- 1,2-Diacyl-sn-glycerol (ditetradec-7-enoyl, n-C14:1) + ATP => ADP + H+ + 1,2-ditetradec-7-enoyl-sn-glycerol 3-phosphate in the cytosol. diacylglycerol kinase (n-C14:1) (EC 2.7.1.107), encoded by ERR2230079.contigs.RAST.CDS.2056.
- 1,2-Diacyl-sn-glycerol (dihexadecanoyl, n-C16:0) + ATP => ADP + H+ + 1,2-dihexadecanoyl-sn-glycerol 3-phosphate in the cytosol. diacylglycerol kinase (n-C16:0) (EC 2.7.1.107), encoded by ERR2230079.contigs.RAST.CDS.2056.
- 1,2-Diacyl-sn-glycerol (dihexadec-9-enoyl, n-C16:1) + ATP => ADP + H+ + 1,2-dihexadec-9-enoyl-sn-glycerol 3-phosphate in the cytosol. diacylglycerol kinase (n-C16:1) (EC 2.7.1.107), encoded by ERR2230079.contigs.RAST.CDS.2056.
- 1,2-Diacyl-sn-glycerol (dioctadecanoyl, n-C18:0) + ATP => ADP + H+ + 1,2-dioctadecanoyl-sn-glycerol 3-phosphate in the cytosol. diacylglycerol kinase (n-C18:0) (EC 2.7.1.107), encoded by ERR2230079.contigs.RAST.CDS.2056.
- 1,2-Diacyl-sn-glycerol (dioctadec-11-enoyl, n-C18:1) + ATP => ADP + H+ + 1,2-dioctadec-11-enoyl-sn-glycerol 3-phosphate in the cytosol. diacylglycerol kinase (n-C18:1) (EC 2.7.1.107), encoded by ERR2230079.contigs.RAST.CDS.2056.
- sn-Glycero-3-phosphocholine + H2O => Choline + Glycerol 3-phosphate + H+ in the cytosol. Glycerophosphodiester Phosphodiesterase (Glycerophosphocholine) (EC 3.1.4.2, 3.1.4.46), encoded by ERR2230079.contigs.RAST.CDS.1340.
- Glycerol 3-phosphate + Octadecanoyl-ACP (n-C18:0ACP) => 1-octadecanoyl-sn-glycerol 3-phosphate + acyl carrier protein in the cytosol. glycerol-3-phosphate acyltransferase (C18:0) (EC 2.3.1.15), no gene assigned.
- 1-octadecanoyl-sn-glycerol 3-phosphate + Octadecanoyl-ACP (n-C18:0ACP) => acyl carrier protein + 1,2-dioctadecanoyl-sn-glycerol 3-phosphate in the cytosol. 1-octadecanoyl-sn-glycerol 3-phosphate O-acyltransferase (n-C18:0) (EC 2.3.1.51), encoded by ERR2230079.contigs.RAST.CDS.2433.
- Glycerol 3-phosphate + NAD+ <=> Dihydroxyacetone phosphate + H+ + NADH in the cytosol. Glycerol-3-Phosphate Dehydrogenase (NAD) (EC 1.1.1.94), encoded by ERR2230079.contigs.RAST.CDS.762.
- Dihydroxyacetone phosphate + H2O => glycerone + phosphate in the cytosol. Alkaline Phosphatase (EC 3.1.3.1), encoded by ERR2230079.contigs.RAST.CDS.3973 or ERR2230079.contigs.RAST.CDS.4187.
- Glycerol 3-phosphate + NADP+ => Dihydroxyacetone phosphate + H+ + NADPH in the cytosol. glycerol-3-phosphate dehydrogenase (NADP) (EC 1.1.1.94), encoded by ERR2230079.contigs.RAST.CDS.762.
- sn-Glycero-3-phosphoethanolamine + H2O => Ethanolamine + Glycerol 3-phosphate + H+ in the cytosol. Glycerophosphodiester phosphodiesterase (Glycerophosphoethanolamine) (EC 3.1.4.46), encoded by ERR2230079.contigs.RAST.CDS.1340.
- Glycerophosphoglycerol + H2O => Glycerol 3-phosphate + Glycerol + H+ in the cytosol. Glycerophosphodiester phosphodiesterase (Glycerophosphoglycerol) (EC 3.1.4.46), encoded by ERR2230079.contigs.RAST.CDS.1340.
- 1,2-Dianteisoheptadecanoyl-sn-glycerol + ATP => ADP + H+ + 1,2-dianteisoheptadecanoyl-sn-glycerol 3-phosphate (14-methyl-hexadecanoyl, anteiso-C17) in the cytosol. anteisoheptadecanoyl-Diacylglycerol kinase (EC 2.7.1.107), encoded by ERR2230079.contigs.RAST.CDS.2056.
- 1,2-Dianteisopentadecanoyl-sn-glycerol + ATP => ADP + H+ + 1,2-dianteisopentadecanoyl-sn-glycerol 3-phosphate (12-methyl-tetradecanoyl, anteiso-C15) in the cytosol. anteisopentadecanoyl-Diacylglycerol kinase (EC 2.7.1.107), encoded by ERR2230079.contigs.RAST.CDS.2056.
- 1,2-Diisoheptadecanoyl-sn-glycerol + ATP => ADP + H+ + 1,2-diisoheptadecanoyl-sn-glycerol 3-phosphate (15-methyl-hexadecanoyl, iso-C17) in the cytosol. isoheptadecanoyl-Diacylglycerol kinase (EC 2.7.1.107), encoded by ERR2230079.contigs.RAST.CDS.2056.
- 1,2-Diisohexadecanoyl-sn-glycerol + ATP => ADP + H+ + 1,2-diisohexadecanoyl-sn-glycerol 3-phosphate (14-methyl-pentadecanoyl, iso-C16) in the cytosol. isohexadecanoyl-Diacylglycerol kinase (EC 2.7.1.107), encoded by ERR2230079.contigs.RAST.CDS.2056.
- 1,2-Diisopentadecanoyl-sn-glycerol + ATP => ADP + H+ + 1,2-diisopentadecanoyl-sn-glycerol 3-phosphate (13-methyl-tetradecanoyl, iso-C15) in the cytosol. isopentadecanoyl-Diacylglycerol kinase (EC 2.7.1.107), encoded by ERR2230079.contigs.RAST.CDS.2056.
- 1,2-Diisotetradecanoyl-sn-glycerol + ATP => ADP + H+ + 1,2-diisotetradecanoyl-sn-glycerol 3-phosphate (12-methyl-tridecanoyl, iso-C14) in the cytosol. isotetradecanoyl-Diacylglycerol kinase (EC 2.7.1.107), encoded by ERR2230079.contigs.RAST.CDS.2056.

Genes: ERR2230079.contigs.RAST.CDS.4220, ERR2230079.contigs.RAST.CDS.2433, ERR2230079.contigs.RAST.CDS.3973, ERR2230079.contigs.RAST.CDS.4187, ERR2230079.contigs.RAST.CDS.3570, ERR2230079.contigs.RAST.CDS.2155, ERR2230079.contigs.RAST.CDS.2056, ERR2230079.contigs.RAST.CDS.648, ERR2230079.contigs.RAST.CDS.762, ERR2230079.contigs.RAST.CDS.1340, ERR2230079.contigs.RAST.CDS.3124, ERR2230079.contigs.RAST.CDS.3123

Subsystem: Glycerophospholipid metabolism